iG2583_1286 (pascalaldo/bigg_models_data): Glutamate Metabolism
Organism: an organism or community that the file does not name
5 reactions and 8 genes.

1. glutaminase, EC 1.4.1.13, 1.4.7.1, 3.5.1.2
   H2O + L-Glutamine -> Ammonium + L-Glutamate  (periplasm)
   Genes: G2583_3616

2. glutamine synthetase, EC 6.3.1.2
   L-Glutamate + Ammonium + ATP -> L-Glutamine + ADP + H+ + Phosphate  (cytosol)
   Genes: G2583_4670 or G2583_1644

3. glutaminase, EC 1.4.1.13, 1.4.7.1, 3.5.1.2
   L-Glutamine + H2O -> L-Glutamate + Ammonium  (cytosol)
   Genes: G2583_2260 or G2583_0598 or G2583_1889

4. Glutamate Decarboxylase, EC 4.1.1.15
   H+ + L-Glutamate -> CO2 + 4-Aminobutanoate  (cytosol)
   Genes: G2583_1856

5. glutamate dehydrogenase (NADP), EC 1.4.1.13, 1.4.1.3, 1.4.1.4
   H2O + Nicotinamide adenine dinucleotide phosphate + L-Glutamate <-> H+ + 2-Oxoglutarate + Ammonium + Nicotinamide adenine dinucleotide phosphate - reduced  (cytosol)
   Genes: G2583_2207

Genes: G2583_4670, G2583_1644, G2583_1856, G2583_2207, G2583_2260, G2583_0598, G2583_1889, G2583_3616